One subsystem of Model Exported from COBRA Toolbox (hongzhonglu/yeast_GEM_multi_omics_analysis), a genome-scale metabolic model of Saccharomyces cerevisiae S288C: 163 reactions and 25 genes (part 1 of 2).

1. ethanolamine kinase
   ATP + ethanolamine -> ADP + H+ + O-phosphoethanolamine  (cytoplasm)
   Genes: EKI1 [YDR147W] or CKI1 [YLR133W]

2. glycerol-3-phosphate dehydrogenase (fad)
   FAD + glycerol 3-phosphate + H+ -> dihydroxyacetone phosphate + FADH2  (cytoplasm)
   Genes: GUT2 [YIL155C]
   Note: model.S(606,384) curated (PR #222)

3. glycerol-3-phosphate dehydrogenase (NAD)
   dihydroxyacetone phosphate + H+ + NADH -> glycerol 3-phosphate + NAD  (cytoplasm)
   Genes: GPD1 [YDL022W] or GPD2 [YOL059W]

4. glycerophosphodiester phosphodiesterase (glycerophosphocholine)
   H2O + sn-glycero-3-phosphocholine -> choline + glycerol 3-phosphate + H+  (cytoplasm)
   Genes: GDE1 [YPL110C]

5. choline kinase
   ATP + choline -> ADP + choline phosphate + H+  (cytoplasm)
   Genes: CKI1 [YLR133W]

6. choline phosphate cytididyltransferase
   choline phosphate + CTP + H+ -> CDP-choline + diphosphate  (cytoplasm)
   Genes: PCT1 [YGR202C]

7. acyl dhap reductase (16:1), ER membrane
   H+ + NADPH + acylglycerone phosphate (16:1) -> NADP(+) + 1-acyl-sn-glycerol 3-phosphate (16:1)  (cytoplasm)
   Genes: AYR1 [YIL124W]

8. CDP-diacylglycerol synthase (1-16:0, 2-16:1), ER membrane
   H+ + phosphatidate (1-16:0, 2-16:1) + CTP <-> diphosphate + CDP-diacylglycerol (1-16:0, 2-16:1)  (cytoplasm)
   Genes: CDS1 [YBR029C]

9. PS synthase (1-16:0, 2-16:1), ER membrane
   CDP-diacylglycerol (1-16:0, 2-16:1) + L-serine -> 2 H+ + CMP + phosphatidyl-L-serine (1-16:0, 2-16:1)  (cytoplasm)
   Genes: CHO1 [YER026C]
   Note: model.S(1281,1138) curated (PR #222)

10. CDP-diacylglycerol synthase (1-16:1, 2-16:1), ER membrane
   H+ + phosphatidate (1-16:1, 2-16:1) + CTP <-> diphosphate + CDP-diacylglycerol (1-16:1, 2-16:1)  (cytoplasm)
   Genes: CDS1 [YBR029C]

11. PS synthase (1-16:1, 2-16:1), ER membrane
   CDP-diacylglycerol (1-16:1, 2-16:1) + L-serine -> 2 H+ + CMP + phosphatidyl-L-serine (1-16:1, 2-16:1)  (cytoplasm)
   Genes: CHO1 [YER026C]
   Note: model.S(1281,1139) curated (PR #222)

12. CDP-diacylglycerol synthase (1-18:0, 2-16:1), ER membrane
   H+ + phosphatidate (1-18:0, 2-16:1) + CTP <-> diphosphate + CDP-diacylglycerol (1-18:0, 2-16:1)  (cytoplasm)
   Genes: CDS1 [YBR029C]

13. PS synthase (1-18:0, 2-16:1), ER membrane
   CDP-diacylglycerol (1-18:0, 2-16:1) + L-serine -> 2 H+ + CMP + phosphatidyl-L-serine (1-18:0, 2-16:1)  (cytoplasm)
   Genes: CHO1 [YER026C]
   Note: model.S(1281,1140) curated (PR #222)

14. CDP-diacylglycerol synthase (1-18:1, 2-16:1), ER membrane
   H+ + phosphatidate (1-18:1, 2-16:1) + CTP <-> diphosphate + CDP-diacylglycerol (1-18:1, 2-16:1)  (cytoplasm)
   Genes: CDS1 [YBR029C]

15. PS synthase (1-18:1, 2-16:1), ER membrane
   CDP-diacylglycerol (1-18:1, 2-16:1) + L-serine -> 2 H+ + CMP + phosphatidyl-L-serine (1-18:1, 2-16:1)  (cytoplasm)
   Genes: CHO1 [YER026C]
   Note: model.S(1281,1141) curated (PR #222)

16. CDP-diacylglycerol synthase (1-16:0, 2-18:1), ER membrane
   H+ + phosphatidate (1-16:0, 2-18:1) + CTP <-> diphosphate + CDP-diacylglycerol (1-16:0, 2-18:1)  (cytoplasm)
   Genes: CDS1 [YBR029C]

17. PS synthase (1-16:0, 2-18:1), ER membrane
   CDP-diacylglycerol (1-16:0, 2-18:1) + L-serine -> 2 H+ + CMP + phosphatidyl-L-serine (1-16:0, 2-18:1)  (cytoplasm)
   Genes: CHO1 [YER026C]
   Note: model.S(1281,1142) curated (PR #222)

18. CDP-diacylglycerol synthase (1-16:1, 2-18:1), ER membrane
   H+ + phosphatidate (1-16:1, 2-18:1) + CTP <-> diphosphate + CDP-diacylglycerol (1-16:1, 2-18:1)  (cytoplasm)
   Genes: CDS1 [YBR029C]

19. PS synthase (1-16:1, 2-18:1), ER membrane
   CDP-diacylglycerol (1-16:1, 2-18:1) + L-serine -> 2 H+ + CMP + phosphatidyl-L-serine (1-16:1, 2-18:1)  (cytoplasm)
   Genes: CHO1 [YER026C]
   Note: model.S(1281,1143) curated (PR #222)

20. CDP-diacylglycerol synthase (1-18:0, 2-18:1), ER membrane
   H+ + phosphatidate (1-18:0, 2-18:1) + CTP <-> diphosphate + CDP-diacylglycerol (1-18:0, 2-18:1)  (cytoplasm)
   Genes: CDS1 [YBR029C]

21. PS synthase (1-18:0, 2-18:1), ER membrane
   CDP-diacylglycerol (1-18:0, 2-18:1) + L-serine -> 2 H+ + CMP + phosphatidyl-L-serine (1-18:0, 2-18:1)  (cytoplasm)
   Genes: CHO1 [YER026C]
   Note: model.S(1281,1144) curated (PR #222)

22. CDP-diacylglycerol synthase (1-18:1, 2-18:1), ER membrane
   H+ + phosphatidate (1-18:1, 2-18:1) + CTP <-> diphosphate + CDP-diacylglycerol (1-18:1, 2-18:1)  (cytoplasm)
   Genes: CDS1 [YBR029C]

23. PS synthase (1-18:1, 2-18:1), ER membrane
   CDP-diacylglycerol (1-18:1, 2-18:1) + L-serine -> 2 H+ + CMP + phosphatidyl-L-serine (1-18:1, 2-18:1)  (cytoplasm)
   Genes: CHO1 [YER026C]
   Note: model.S(1281,1145) curated (PR #222)

24. CDP-diacylglycerol synthase (1-16:0, 2-16:1), mitochondrial membrane
   phosphatidate (1-16:0, 2-16:1) + CTP + H+ <-> diphosphate + CDP-diacylglycerol (1-16:0, 2-16:1)  (cytoplasm)
   Genes: CDS1 [YBR029C]

25. CL synthase (1-16:0, 2-16:1, 3-16:0, 4-16:1), mitochondrial membrane
   CDP-diacylglycerol (1-16:0, 2-16:1) + phosphatidylglycerol (1-16:0, 2-16:1) -> 2 H+ + CMP + cardiolipin (1-16:0, 2-16:1, 3-16:0, 4-16:1)  (cytoplasm)
   Genes: CRD1 [YDL142C]
   Note: model.S(1588,1240) curated (PR #222)

26. CL (1-16:0, 2-16:1, 3-16:0, 4-16:1) phospholipase (1-position), mitochondrial membrane
   H2O + cardiolipin (1-16:0, 2-16:1, 3-16:0, 4-16:1) -> H+ + monolysocardiolipin (2-16:1, 3-16:0, 4-16:1) + palmitate  (cytoplasm)
   Genes: CLD1 [YGR110W]

27. CL (1-16:0, 2-16:1, 3-16:0, 4-16:1) phospholipase (3-position), mitochondrial membrane
   H2O + cardiolipin (1-16:0, 2-16:1, 3-16:0, 4-16:1) -> H+ + palmitate + monolysocardiolipin (1-16:0, 2-16:1, 4-16:1)  (cytoplasm)
   Genes: CLD1 [YGR110W]

28. CL synthase (1-16:0, 2-16:1, 3-16:1, 4-16:1), mitochondrial membrane
   CDP-diacylglycerol (1-16:0, 2-16:1) + phosphatidylglycerol (1-16:1, 2-16:1) -> 2 H+ + CMP + cardiolipin (1-16:0, 2-16:1, 3-16:1, 4-16:1)  (cytoplasm)
   Genes: CRD1 [YDL142C]
   Note: model.S(1588,1241) curated (PR #222)

29. CL (1-16:0, 2-16:1, 3-16:1, 4-16:1) phospholipase (1-position), mitochondrial membrane
   H2O + cardiolipin (1-16:0, 2-16:1, 3-16:1, 4-16:1) -> H+ + palmitate + monolysocardiolipin (2-16:1, 3-16:1, 4-16:1)  (cytoplasm)
   Genes: CLD1 [YGR110W]

30. MLCL (2-16:1, 3-16:1, 4-16:1):PC (1-16:1, 2-16:1) acyltransferase, mitochondrial membrane
   monolysocardiolipin (2-16:1, 3-16:1, 4-16:1) + phosphatidylcholine (1-16:1, 2-16:1) <-> cardiolipin (1-16:1, 2-16:1, 3-16:1, 4-16:1) + 1-acylglycerophosphocholine (16:1)  (cytoplasm)
   Genes: TAZ1 [YPR140W]

31. MLCL (1-16:1, 2-16:1, 4-16:1):PC (1-18:1, 2-16:1) acyltransferase, mitochondrial membrane
   monolysocardiolipin (1-16:1, 2-16:1, 4-16:1) + phosphatidylcholine (1-18:1, 2-16:1) <-> cardiolipin (1-16:1, 2-16:1, 3-16:1, 4-16:1) + 1-acylglycerophosphocholine (18:1)  (cytoplasm)
   Genes: TAZ1 [YPR140W]

32. MLCL (2-18:1, 3-16:1, 4-18:1):PC (1-18:1, 2-16:1) acyltransferase, mitochondrial membrane
   monolysocardiolipin (2-18:1, 3-16:1, 4-18:1) + phosphatidylcholine (1-18:1, 2-16:1) <-> cardiolipin (1-16:1, 2-18:1, 3-16:1, 4-18:1) + 1-acylglycerophosphocholine (18:1)  (cytoplasm)
   Genes: TAZ1 [YPR140W]

33. lysoPC acyltransferase (1-18:1, 2-16:1), mitochondrial membrane
   1-acylglycerophosphocholine (18:1) + palmitoleoyl-CoA(4-) -> phosphatidylcholine (1-18:1, 2-16:1) + CoA  (cytoplasm)

34. lysoPC acyltransferase (1-18:1, 2-18:1), mitochondrial membrane
   1-acylglycerophosphocholine (18:1) + oleoyl-CoA -> phosphatidylcholine (1-18:1, 2-18:1) + CoA  (cytoplasm)

35. MLCL (2-16:1, 3-18:0, 4-16:1):PC (1-16:1, 2-18:1) acyltransferase, mitochondrial membrane
   monolysocardiolipin (2-16:1, 3-18:0, 4-16:1) + phosphatidylcholine (1-16:1, 2-18:1) <-> cardiolipin (1-18:1, 2-16:1, 3-18:0, 4-16:1) + 1-acylglycerophosphocholine (16:1)  (cytoplasm)
   Genes: TAZ1 [YPR140W]

36. CL (1-18:1, 2-16:1, 3-18:0, 4-16:1) phospholipase (3-position), mitochondrial membrane
   H2O + cardiolipin (1-18:1, 2-16:1, 3-18:0, 4-16:1) -> H+ + stearate + monolysocardiolipin (1-18:1, 2-16:1, 4-16:1)  (cytoplasm)
   Genes: CLD1 [YGR110W]

37. MLCL (1-18:1, 2-16:1, 4-16:1):PC (1-16:1, 2-16:1) acyltransferase, mitochondrial membrane
   monolysocardiolipin (1-18:1, 2-16:1, 4-16:1) + phosphatidylcholine (1-16:1, 2-16:1) <-> cardiolipin (1-18:1, 2-16:1, 3-16:1, 4-16:1) + 1-acylglycerophosphocholine (16:1)  (cytoplasm)
   Genes: TAZ1 [YPR140W]

38. MLCL (1-16:1, 2-18:1, 4-16:1):PC (1-16:1, 2-18:1) acyltransferase, mitochondrial membrane
   monolysocardiolipin (1-16:1, 2-18:1, 4-16:1) + phosphatidylcholine (1-16:1, 2-18:1) <-> cardiolipin (1-16:1, 2-18:1, 3-18:1, 4-16:1) + 1-acylglycerophosphocholine (16:1)  (cytoplasm)
   Genes: TAZ1 [YPR140W]

39. lysoPC acyltransferase (1-16:1, 2-16:1), mitochondrial membrane
   1-acylglycerophosphocholine (16:1) + palmitoleoyl-CoA(4-) -> phosphatidylcholine (1-16:1, 2-16:1) + CoA  (cytoplasm)

40. lysoPC acyltransferase (1-16:1, 2-18:1), mitochondrial membrane
   1-acylglycerophosphocholine (16:1) + oleoyl-CoA -> phosphatidylcholine (1-16:1, 2-18:1) + CoA  (cytoplasm)

41. CL synthase (1-16:0, 2-16:1, 3-18:0, 4-16:1), mitochondrial membrane
   CDP-diacylglycerol (1-16:0, 2-16:1) + phosphatidylglycerol (1-18:0, 2-16:1) -> 2 H+ + CMP + cardiolipin (1-16:0, 2-16:1, 3-18:0, 4-16:1)  (cytoplasm)
   Genes: CRD1 [YDL142C]
   Note: model.S(1588,1242) curated (PR #222)

42. CL (1-16:0, 2-16:1, 3-18:0, 4-16:1) phospholipase (1-position), mitochondrial membrane
   H2O + cardiolipin (1-16:0, 2-16:1, 3-18:0, 4-16:1) -> H+ + palmitate + monolysocardiolipin (2-16:1, 3-18:0, 4-16:1)  (cytoplasm)
   Genes: CLD1 [YGR110W]

43. CL (1-16:0, 2-16:1, 3-18:0, 4-16:1) phospholipase (3-position), mitochondrial membrane
   H2O + cardiolipin (1-16:0, 2-16:1, 3-18:0, 4-16:1) -> H+ + stearate + monolysocardiolipin (1-16:0, 2-16:1, 4-16:1)  (cytoplasm)
   Genes: CLD1 [YGR110W]

44. CL synthase (1-16:0, 2-16:1, 3-18:1, 4-16:1), mitochondrial membrane
   CDP-diacylglycerol (1-16:0, 2-16:1) + phosphatidylglycerol (1-18:1, 2-16:1) -> 2 H+ + CMP + cardiolipin (1-16:0, 2-16:1, 3-18:1, 4-16:1)  (cytoplasm)
   Genes: CRD1 [YDL142C]
   Note: model.S(1588,1243) curated (PR #222)

45. CL (1-16:0, 2-16:1, 3-18:1, 4-16:1) phospholipase (1-position), mitochondrial membrane
   H2O + cardiolipin (1-16:0, 2-16:1, 3-18:1, 4-16:1) -> H+ + palmitate + monolysocardiolipin (2-16:1, 3-18:1, 4-16:1)  (cytoplasm)
   Genes: CLD1 [YGR110W]

46. CL synthase (1-16:0, 2-16:1, 3-16:0, 4-18:1), mitochondrial membrane
   CDP-diacylglycerol (1-16:0, 2-16:1) + phosphatidylglycerol (1-16:0, 2-18:1) -> 2 H+ + CMP + cardiolipin (1-16:0, 2-16:1, 3-16:0, 4-18:1)  (cytoplasm)
   Genes: CRD1 [YDL142C]
   Note: model.S(1588,1244) curated (PR #222)

47. CL (1-16:0, 2-16:1, 3-16:0, 4-18:1) phospholipase (1-position), mitochondrial membrane
   H2O + cardiolipin (1-16:0, 2-16:1, 3-16:0, 4-18:1) -> H+ + palmitate + monolysocardiolipin (2-16:1, 3-16:0, 4-18:1)  (cytoplasm)
   Genes: CLD1 [YGR110W]

48. CL (1-16:0, 2-16:1, 3-16:0, 4-18:1) phospholipase (3-position), mitochondrial membrane
   H2O + cardiolipin (1-16:0, 2-16:1, 3-16:0, 4-18:1) -> H+ + palmitate + monolysocardiolipin (1-16:0, 2-16:1, 4-18:1)  (cytoplasm)
   Genes: CLD1 [YGR110W]

49. CL synthase (1-16:0, 2-16:1, 3-16:1, 4-18:1), mitochondrial membrane
   CDP-diacylglycerol (1-16:0, 2-16:1) + phosphatidylglycerol (1-16:1, 2-18:1) -> 2 H+ + CMP + cardiolipin (1-16:0, 2-16:1, 3-16:1, 4-18:1)  (cytoplasm)
   Genes: CRD1 [YDL142C]
   Note: model.S(1588,1245) curated (PR #222)

50. CL (1-16:0, 2-16:1, 3-16:1, 4-18:1) phospholipase (1-position), mitochondrial membrane
   H2O + cardiolipin (1-16:0, 2-16:1, 3-16:1, 4-18:1) -> H+ + palmitate + monolysocardiolipin (2-16:1, 3-16:1, 4-18:1)  (cytoplasm)
   Genes: CLD1 [YGR110W]

51. CDP-diacylglycerol synthase (1-16:1, 2-16:1), mitochondrial membrane
   CTP + H+ + phosphatidate (1-16:1, 2-16:1) <-> diphosphate + CDP-diacylglycerol (1-16:1, 2-16:1)  (cytoplasm)
   Genes: CDS1 [YBR029C]

52. CL synthase (1-16:1, 2-16:1, 3-16:0, 4-16:1), mitochondrial membrane
   CDP-diacylglycerol (1-16:1, 2-16:1) + phosphatidylglycerol (1-16:0, 2-16:1) -> 2 H+ + CMP + cardiolipin (1-16:1, 2-16:1, 3-16:0, 4-16:1)  (cytoplasm)
   Genes: CRD1 [YDL142C]
   Note: model.S(1588,1246) curated (PR #222)

53. CL (1-16:1, 2-16:1, 3-16:0, 4-16:1) phospholipase (3-position), mitochondrial membrane
   H2O + cardiolipin (1-16:1, 2-16:1, 3-16:0, 4-16:1) -> H+ + palmitate + monolysocardiolipin (1-16:1, 2-16:1, 4-16:1)  (cytoplasm)
   Genes: CLD1 [YGR110W]

54. CL synthase (1-16:1, 2-16:1, 3-16:1, 4-16:1), mitochondrial membrane
   CDP-diacylglycerol (1-16:1, 2-16:1) + phosphatidylglycerol (1-16:1, 2-16:1) -> 2 H+ + CMP + cardiolipin (1-16:1, 2-16:1, 3-16:1, 4-16:1)  (cytoplasm)
   Genes: CRD1 [YDL142C]
   Note: model.S(1588,1247) curated (PR #222)

55. CL synthase (1-16:1, 2-16:1, 3-18:0, 4-16:1), mitochondrial membrane
   CDP-diacylglycerol (1-16:1, 2-16:1) + phosphatidylglycerol (1-18:0, 2-16:1) -> 2 H+ + CMP + cardiolipin (1-16:1, 2-16:1, 3-18:0, 4-16:1)  (cytoplasm)
   Genes: CRD1 [YDL142C]
   Note: model.S(1588,1248) curated (PR #222)

56. CL (1-16:1, 2-16:1, 3-18:0, 4-16:1) phospholipase (3-position), mitochondrial membrane
   H2O + cardiolipin (1-16:1, 2-16:1, 3-18:0, 4-16:1) -> H+ + stearate + monolysocardiolipin (1-16:1, 2-16:1, 4-16:1)  (cytoplasm)
   Genes: CLD1 [YGR110W]

57. CL synthase (1-16:1, 2-16:1, 3-18:1, 4-16:1), mitochondrial membrane
   CDP-diacylglycerol (1-16:1, 2-16:1) + phosphatidylglycerol (1-18:1, 2-16:1) -> 2 H+ + CMP + cardiolipin (1-16:1, 2-16:1, 3-18:1, 4-16:1)  (cytoplasm)
   Genes: CRD1 [YDL142C]
   Note: model.S(1588,1249) curated (PR #222)

58. CL synthase (1-16:1, 2-16:1, 3-16:0, 4-18:1), mitochondrial membrane
   CDP-diacylglycerol (1-16:1, 2-16:1) + phosphatidylglycerol (1-16:0, 2-18:1) -> 2 H+ + CMP + cardiolipin (1-16:1, 2-16:1, 3-16:0, 4-18:1)  (cytoplasm)
   Genes: CRD1 [YDL142C]
   Note: model.S(1588,1250) curated (PR #222)

59. CL (1-16:1, 2-16:1, 3-16:0, 4-18:1) phospholipase (3-position), mitochondrial membrane
   H2O + cardiolipin (1-16:1, 2-16:1, 3-16:0, 4-18:1) -> H+ + palmitate + monolysocardiolipin (1-16:1, 2-16:1, 4-18:1)  (cytoplasm)
   Genes: CLD1 [YGR110W]

60. CL synthase (1-16:1, 2-16:1, 3-16:1, 4-18:1), mitochondrial membrane
   CDP-diacylglycerol (1-16:1, 2-16:1) + phosphatidylglycerol (1-16:1, 2-18:1) -> 2 H+ + CMP + cardiolipin (1-16:1, 2-16:1, 3-16:1, 4-18:1)  (cytoplasm)
   Genes: CRD1 [YDL142C]
   Note: model.S(1588,1251) curated (PR #222)

61. CDP-diacylglycerol synthase (1-18:0, 2-16:1), mitochondrial membrane
   CTP + H+ + phosphatidate (1-18:0, 2-16:1) <-> diphosphate + CDP-diacylglycerol (1-18:0, 2-16:1)  (cytoplasm)
   Genes: CDS1 [YBR029C]

62. CL synthase (1-18:0, 2-16:1, 3-16:0, 4-16:1), mitochondrial membrane
   CDP-diacylglycerol (1-18:0, 2-16:1) + phosphatidylglycerol (1-16:0, 2-16:1) -> 2 H+ + CMP + cardiolipin (1-18:0, 2-16:1, 3-16:0, 4-16:1)  (cytoplasm)
   Genes: CRD1 [YDL142C]
   Note: model.S(1588,1252) curated (PR #222)

63. CL (1-18:0, 2-16:1, 3-16:0, 4-16:1) phospholipase (1-position), mitochondrial membrane
   H2O + cardiolipin (1-18:0, 2-16:1, 3-16:0, 4-16:1) -> H+ + monolysocardiolipin (2-16:1, 3-16:0, 4-16:1) + stearate  (cytoplasm)
   Genes: CLD1 [YGR110W]

64. CL (1-18:0, 2-16:1, 3-16:0, 4-16:1) phospholipase (3-position), mitochondrial membrane
   H2O + cardiolipin (1-18:0, 2-16:1, 3-16:0, 4-16:1) -> H+ + palmitate + monolysocardiolipin (1-18:0, 2-16:1, 4-16:1)  (cytoplasm)
   Genes: CLD1 [YGR110W]

65. CL synthase (1-18:0, 2-16:1, 3-16:1, 4-16:1), mitochondrial membrane
   CDP-diacylglycerol (1-18:0, 2-16:1) + phosphatidylglycerol (1-16:1, 2-16:1) -> 2 H+ + CMP + cardiolipin (1-18:0, 2-16:1, 3-16:1, 4-16:1)  (cytoplasm)
   Genes: CRD1 [YDL142C]
   Note: model.S(1588,1253) curated (PR #222)

66. CL (1-18:0, 2-16:1, 3-16:1, 4-16:1) phospholipase (1-position), mitochondrial membrane
   H2O + cardiolipin (1-18:0, 2-16:1, 3-16:1, 4-16:1) -> H+ + monolysocardiolipin (2-16:1, 3-16:1, 4-16:1) + stearate  (cytoplasm)
   Genes: CLD1 [YGR110W]

67. CL synthase (1-18:0, 2-16:1, 3-18:0, 4-16:1), mitochondrial membrane
   CDP-diacylglycerol (1-18:0, 2-16:1) + phosphatidylglycerol (1-18:0, 2-16:1) -> 2 H+ + CMP + cardiolipin (1-18:0, 2-16:1, 3-18:0, 4-16:1)  (cytoplasm)
   Genes: CRD1 [YDL142C]
   Note: model.S(1588,1254) curated (PR #222)

68. CL (1-18:0, 2-16:1, 3-18:0, 4-16:1) phospholipase (1-position), mitochondrial membrane
   H2O + cardiolipin (1-18:0, 2-16:1, 3-18:0, 4-16:1) -> H+ + monolysocardiolipin (2-16:1, 3-18:0, 4-16:1) + stearate  (cytoplasm)
   Genes: CLD1 [YGR110W]

69. CL (1-18:0, 2-16:1, 3-18:0, 4-16:1) phospholipase (3-position), mitochondrial membrane
   H2O + cardiolipin (1-18:0, 2-16:1, 3-18:0, 4-16:1) -> H+ + stearate + monolysocardiolipin (1-18:0, 2-16:1, 4-16:1)  (cytoplasm)
   Genes: CLD1 [YGR110W]

70. CL synthase (1-18:0, 2-16:1, 3-18:1, 4-16:1), mitochondrial membrane
   CDP-diacylglycerol (1-18:0, 2-16:1) + phosphatidylglycerol (1-18:1, 2-16:1) -> 2 H+ + CMP + cardiolipin (1-18:0, 2-16:1, 3-18:1, 4-16:1)  (cytoplasm)
   Genes: CRD1 [YDL142C]
   Note: model.S(1588,1255) curated (PR #222)

71. CL (1-18:0, 2-16:1, 3-18:1, 4-16:1) phospholipase (1-position), mitochondrial membrane
   H2O + cardiolipin (1-18:0, 2-16:1, 3-18:1, 4-16:1) -> H+ + monolysocardiolipin (2-16:1, 3-18:1, 4-16:1) + stearate  (cytoplasm)
   Genes: CLD1 [YGR110W]

72. CL synthase (1-18:0, 2-16:1, 3-16:0, 4-18:1), mitochondrial membrane
   CDP-diacylglycerol (1-18:0, 2-16:1) + phosphatidylglycerol (1-16:0, 2-18:1) -> 2 H+ + CMP + cardiolipin (1-18:0, 2-16:1, 3-16:0, 4-18:1)  (cytoplasm)
   Genes: CRD1 [YDL142C]
   Note: model.S(1588,1256) curated (PR #222)

73. CL (1-18:0, 2-16:1, 3-16:0, 4-18:1) phospholipase (1-position), mitochondrial membrane
   H2O + cardiolipin (1-18:0, 2-16:1, 3-16:0, 4-18:1) -> H+ + monolysocardiolipin (2-16:1, 3-16:0, 4-18:1) + stearate  (cytoplasm)
   Genes: CLD1 [YGR110W]

74. CL (1-18:0, 2-16:1, 3-16:0, 4-18:1) phospholipase (3-position), mitochondrial membrane
   H2O + cardiolipin (1-18:0, 2-16:1, 3-16:0, 4-18:1) -> H+ + palmitate + monolysocardiolipin (1-18:0, 2-16:1, 4-18:1)  (cytoplasm)
   Genes: CLD1 [YGR110W]

75. CL synthase (1-18:0, 2-16:1, 3-16:1, 4-18:1), mitochondrial membrane
   CDP-diacylglycerol (1-18:0, 2-16:1) + phosphatidylglycerol (1-16:1, 2-18:1) -> 2 H+ + CMP + cardiolipin (1-18:0, 2-16:1, 3-16:1, 4-18:1)  (cytoplasm)
   Genes: CRD1 [YDL142C]
   Note: model.S(1588,1257) curated (PR #222)

76. CL (1-18:0, 2-16:1, 3-16:1, 4-18:1) phospholipase (1-position), mitochondrial membrane
   H2O + cardiolipin (1-18:0, 2-16:1, 3-16:1, 4-18:1) -> H+ + monolysocardiolipin (2-16:1, 3-16:1, 4-18:1) + stearate  (cytoplasm)
   Genes: CLD1 [YGR110W]

77. CDP-diacylglycerol synthase (1-18:1, 2-16:1), mitochondrial membrane
   CTP + H+ + phosphatidate (1-18:1, 2-16:1) <-> diphosphate + CDP-diacylglycerol (1-18:1, 2-16:1)  (cytoplasm)
   Genes: CDS1 [YBR029C]

78. CL synthase (1-18:1, 2-16:1, 3-16:0, 4-16:1), mitochondrial membrane
   CDP-diacylglycerol (1-18:1, 2-16:1) + phosphatidylglycerol (1-16:0, 2-16:1) -> 2 H+ + CMP + cardiolipin (1-18:1, 2-16:1, 3-16:0, 4-16:1)  (cytoplasm)
   Genes: CRD1 [YDL142C]
   Note: model.S(1588,1258) curated (PR #222)

79. CL (1-18:1, 2-16:1, 3-16:0, 4-16:1) phospholipase (3-position), mitochondrial membrane
   H2O + cardiolipin (1-18:1, 2-16:1, 3-16:0, 4-16:1) -> H+ + palmitate + monolysocardiolipin (1-18:1, 2-16:1, 4-16:1)  (cytoplasm)
   Genes: CLD1 [YGR110W]

80. CL synthase (1-18:1, 2-16:1, 3-16:1, 4-16:1), mitochondrial membrane
   CDP-diacylglycerol (1-18:1, 2-16:1) + phosphatidylglycerol (1-16:1, 2-16:1) -> 2 H+ + CMP + cardiolipin (1-18:1, 2-16:1, 3-16:1, 4-16:1)  (cytoplasm)
   Genes: CRD1 [YDL142C]
   Note: model.S(1588,1259) curated (PR #222)

81. CL synthase (1-18:1, 2-16:1, 3-18:0, 4-16:1), mitochondrial membrane
   CDP-diacylglycerol (1-18:1, 2-16:1) + phosphatidylglycerol (1-18:0, 2-16:1) -> 2 H+ + CMP + cardiolipin (1-18:1, 2-16:1, 3-18:0, 4-16:1)  (cytoplasm)
   Genes: CRD1 [YDL142C]
   Note: model.S(1588,1260) curated (PR #222)

82. CL synthase (1-18:1, 2-16:1, 3-18:1, 4-16:1), mitochondrial membrane
   CDP-diacylglycerol (1-18:1, 2-16:1) + phosphatidylglycerol (1-18:1, 2-16:1) -> 2 H+ + CMP + cardiolipin (1-18:1, 2-16:1, 3-18:1, 4-16:1)  (cytoplasm)
   Genes: CRD1 [YDL142C]
   Note: model.S(1588,1261) curated (PR #222)

83. CL synthase (1-18:1, 2-16:1, 3-16:0, 4-18:1), mitochondrial membrane
   CDP-diacylglycerol (1-18:1, 2-16:1) + phosphatidylglycerol (1-16:0, 2-18:1) -> 2 H+ + CMP + cardiolipin (1-18:1, 2-16:1, 3-16:0, 4-18:1)  (cytoplasm)
   Genes: CRD1 [YDL142C]
   Note: model.S(1588,1262) curated (PR #222)

Subsystem: Glycerophospholipid metabolism